De Novo Triacylglycerol Biosynthesis TG(20:0/i-22:0/a-21:0) (PW161724)

Organism: Bos taurus
Category: Metabolic
Propagated by homology from PW035277

Description
A triglyceride (TG, triacylglycerol, TAG, or triacylglyceride) is an ester derived from glycerol and three fatty acids. Triglycerides are the main constituents of body fat in humans and other animals, as well as vegetable fat. They are also present in the blood to enable the bidirectional transference of adipose fat and blood glucose from the liver, and are a major component of human skin oils. (Wikipedia) De novo biosynthesis of triglycerides is also known as the phosphatidic acid pathway, and it is mainly associated with the liver and adipose tissue. All membrane-localized enzymes are coloured dark green in the image. First, dihydroxyacetone phosphate (or glycerone phosphate) from glycolysis is used by the cytosolic enzyme glycerol-3-phosphate dehydrogenase [NAD(+)] to synthesize sn-glycerol 3-phosphate. Second, the mitochondrial outer membrane enzyme glycerol-3-phosphate acyltransferase esterifies an acyl-group to the sn-1 position of sn-glycerol 3-phosphate to form 1-acyl-sn-glycerol 3-phosphate (lysophosphatidic acid or LPA). The next three steps are localized to the endoplasmic reticulum membrane. The enzyme 1-acyl-sn-glycerol-3-phosphate acyltransferase converts LPA into phosphatidic acid (1,2-diacyl-sn-glycerol 3-phosphate) by esterifying an acyl-group to the sn-2 position of the glycerol backbone. Next, magnesium-dependent phosphatidate phosphatase catalyzes the conversion of phosphatidic acid into diacylglycerol. Last, the enzyme diacylglycerol O-acyltransferase synthesizes triacylglycerol from diacylglycerol and a fatty acyl-CoA.

Proteins
Glycerol-3-phosphate dehydrogenase [NAD(+)], cytoplasmic (GPD1, Q5EA88)

Metabolites
Anteisoheneicosanoyl-CoA; DG(20:0/i-22:0/0:0); Dihydroxyacetone phosphate; Eicosanoyl-CoA; Glycerol 3-phosphate; Isodocosanoyl-CoA; LysoPA(20:0/0:0); NAD; NADH; PA(20:0/i-22:0); TG(20:0/i-22:0/a-21:0)

Reactions among these elements
1. Dihydroxyacetone phosphate + NADH => Glycerol 3-phosphate + NAD; enzyme: Glycerol-3-phosphate dehydrogenase [NAD(+)], cytoplasmic (GPD1)
2. Eicosanoyl-CoA + Glycerol 3-phosphate => Coenzyme A + LysoPA(20:0/0:0); enzyme: Glycerol-3-phosphate acyltransferase (GNPAT)
3. LysoPA(20:0/0:0) + Isodocosanoyl-CoA => Coenzyme A + PA(20:0/i-22:0); enzyme: 1-Acyl-sn-glycerol-3-phosphate acyltransferase (AGPAT1)
4. PA(20:0/i-22:0) + Water => DG(20:0/i-22:0/0:0) + Phosphate; enzyme: Phosphatidate phosphatase
5. DG(20:0/i-22:0/0:0) + Anteisoheneicosanoyl-CoA => TG(20:0/i-22:0/a-21:0) + Coenzyme A; enzyme: Diacylglycerol O-acyltransferase